242231.10 (emmamglass/PATHGENN): Tryptophan metabolism
Organism: Neisseria gonorrhoeae FA 1090
10 reactions and 7 genes.
The model file names no subsystems; reactions are grouped by the subsystem or pathway that their identifiers have in BiGG, VMH, KEGG or MetaCyc, so a group may be only a fragment of its pathway.
Identifiers like pse:NH8B_1273 are KEGG genes, often of other species, which seem to stand in for this genome's matching genes.

- 3-Indoleacetonitrile + 2 H2O <-> Indoleacetate + NH3 in the cytosol. 3-Indoleacetonitrile aminohydrolase (EC 3.5.5.1), encoded by pse:NH8B_1273.
- o-Aminomuconate + H2O -> NH3 + 4-Oxalocrotonate in the cytosol. 2-Aminomuconate Aminohydrolase (EC 3.5.99.5), encoded by thes:FHQ07_01255.
- Tryptamine + H2O + O2 -> Indoleacetaldehyde + NH3 + H2O2 in the cytosol. Tryptamine:Oxygen Oxidoreductase(Deaminating) (EC 1.4.3.22, 1.4.3.4, 1.4.3.6), encoded by bgz:XH91_30775.
- Serotonin + H2O + O2 -> 5-Hydroxyindoleacetaldehyde + NH3 + H2O2 in the cytosol. Serotonin Oxidase (EC 1.4.3.4), encoded by bgz:XH91_30775.
- 3-Hydroxykynurenamine + O2 -> Quinoline-4,8-diol + NH3 + H2O2 in the cytosol. 3-Hydroxykynurenamine:Oxygen Oxidoreductase(Deaminating)(Flavin-Containing) (EC 1.4.3.4), encoded by bgz:XH91_30775.
- 5-Hydroxykynurenamine + O2 -> Quinoline-4,6-diol + NH3 + H2O2 in the cytosol. 5-Hydroxykynurenamine:Oxygen Oxidoreductase(Deaminating)(Flavin-Containing) (EC 1.4.3.4), encoded by bgz:XH91_30775.
- 3-Hydroxyanthranilate + O2 -> 2-Amino-3-carboxymuconate semialdehyde in the cytosol. 3-Hydroxyanthranilate:oxygen 3,4-oxidoreductase (decyclizing) (EC 1.13.11.6), encoded by rhz:RHPLAN_14590.
- 2-Oxoadipate + NAD + CoA <-> Glutaryl-CoA + NADH + CO2 in the cytosol. 2-Oxoadipate Dehydrogenase Complex (EC 1.2.4.2, 1.8.1.4, 2.3.1.61), encoded by ngk:NGK_0882.
- Indole-3-acetamide + H2O -> NH3 + Indoleacetate in the cytosol. Indole Acetamide Hydrolase (EC 3.5.1.4), encoded by vei:Veis_0353.
- 4 O2 + 2 3-Hydroxyanthranilate -> 2 O2- + Cinnavalininate + 2 H2O2 + 2 H+ in the cytosol. Hydorogen-peroxide:hydrogen-peroxide oxidoreductase (EC 1.11.1.21, 1.11.1.6), encoded by ngo:NGO1767.